Lactobacillus alimentarius DSM 20249 (Tjmoutinho/Lactobacillus): Ubiquinone and other terpenoid-quinone biosynthesis
Organism: Companilactobacillus alimentarius
7 reactions and 2 genes.
The model file names no subsystems; reactions are grouped by the subsystem or pathway that their identifiers have in BiGG, VMH, KEGG or MetaCyc, so a group may be only a fragment of its pathway.

- 2-Oxoglutarate + L-Tyrosine <-> L-Glutamate + p-hydroxyphenylpyruvate in the cytosol. L-Tyrosine:2-oxoglutarate aminotransferase (EC 2.6.1.1, 2.6.1.5, 2.6.1.57), encoded by 1423720_._3_._peg_._1560 or 1423720_._3_._peg_._2018.
- S-Adenosyl-L-methionine + 2-Octaprenyl-6-methoxy-1,4-benzoquinone -> S-Adenosyl-homocysteine + H+ + 2-Octaprenyl-3-methyl-6-methoxy-1,4-benzoquinone in the cytosol. rxn03397_c (EC 2.1.1.201), no gene assigned.
- NADPH + O2 + H+ + 2-Octaprenyl-3-methyl-6-methoxy-1,4-benzoquinone -> H2O + NADP + 2-Octaprenyl-3-methyl-5-hydroxy-6-methoxy-1,4-benzoquinone in the cytosol. 2-Octaprenyl-3-methyl-6-methoxy-1,4-benzoquinone ,NADPH2:oxygen oxidoreductase (EC 1.14.13.-), no gene assigned.
- S-Adenosyl-L-methionine + 2-Octaprenyl-3-methyl-5-hydroxy-6-methoxy-1,4-benzoquinone -> S-Adenosyl-homocysteine + H+ + Ubiquinone-8 in the cytosol. 3-demethylubiquinone-9 3-o-methyltransferase (EC 2.1.1.64), no gene assigned.
- S-Adenosyl-L-methionine + 2-Octaprenyl-6-hydroxyphenol -> S-Adenosyl-homocysteine + H+ + 2-Octaprenyl-6-methoxyphenol in the cytosol. S-adenosyl-L-methionine:3-(all-trans-octaprenyl)benzene-1,2-diol 2-O-methyltransferase (EC 2.1.1.222), no gene assigned.
- 4-Hydroxybenzoate + Farnesylfarnesylgeraniol -> PPi + H+ + 3-Octaprenyl-4-hydroxybenzoate in the cytosol. all-trans-octaprenyl-diphosphate:4-hydroxybenzoate 3-octaprenyltransferase (EC 2.5.1.-, 2.5.1.39), no gene assigned.
- H+ + 3-Octaprenyl-4-hydroxybenzoate -> CO2 + 2-Octaprenylphenol in the cytosol. 3-octaprenyl-4-hydroxybenzoate carboxy-lyase (EC 4.1.1.-), no gene assigned.